One subsystem of KBase model GCF_001676765.1, a genome-scale metabolic model of Mesorhizobium loti NZP2037: 30 reactions and 45 genes.
The model file names no subsystems; reactions are grouped by the subsystem or pathway that their identifiers have in BiGG, VMH, KEGG or MetaCyc, so a group may be only a fragment of its pathway.

1. biotin-carboxyl-carrier-protein:carbon-dioxide ligase (ADP-forming), EC 6.3.4.14
   ATP + H2CO3 + Holo-[carboxylase] ⇌ ADP + Phosphate + H+ + Carboxybiotin-carboxyl-carrier protein  (cytosol)
   Genes: A9174_RS23980 and A9174_RS23985 and A9174_RS13615
   KEGG R04385

2. Dodecanoyl-[acyl-carrier protein]:malonyl-CoA C-acyltransferase(decarboxylating, oxoacyl- and enoyl-reducing), EC 1.3.1.9, 2.3.1.86
   NADH + 2 H+ + (2E)-Dodecenoyl-[acp] → NAD + Dodecanoyl-ACP  (cytosol)
   Genes: A9174_RS00060 and A9174_RS28565
   KEGG R04724

3. dodecanoyl-[acyl-carrier-protein]:malonyl-[acyl-carrier-protein] C-acyltransferase (decarboxylating), EC 2.3.1.179, 2.3.1.180, 2.3.1.41
   Dodecanoyl-ACP + Malonyl-acyl-carrierprotein- → CO2 + 3-oxotetradecanoyl-acp + ACP  (cytosol)
   Genes: (A9174_RS32815 and A9174_RS25315 and A9174_RS02660 and A9174_RS27005 and A9174_RS20415) or A9174_RS00055
   KEGG R04726

4. (3R)-3-Hydroxytetradecanoyl-[acyl-carrier-protein]:NADP+ oxidoreductase, EC 1.1.1.100, 2.3.1.85, 2.3.1.86
   NADP + HMA ⇌ NADPH + 3-oxotetradecanoyl-acp  (cytosol)
   Genes: A9174_RS32810 and A9174_RS11135 and A9174_RS15370 and A9174_RS27015 and A9174_RS09795 and A9174_RS09620 and A9174_RS02520 and A9174_RS14100 and A9174_RS01280 and A9174_RS30275 and A9174_RS13490 and A9174_RS15950 and A9174_RS30255 and A9174_RS09410 and A9174_RS02560 and A9174_RS24845 and A9174_RS30490 and A9174_RS13485 and A9174_RS06085 and A9174_RS02590 and A9174_RS15465 and A9174_RS17355 and A9174_RS33785 and A9174_RS21745
   KEGG R04566

5. [Acyl-carrier-protein] acetyltransferase
   CoA + H+ + hexadecanoyl-acp ⇌ Palmitoyl-CoA + ACP  (cytosol)
   Genes: A9174_RS27020

6. Malonyl-CoA:[acyl-carrier-protein] S-malonyltransferase, EC 2.3.1.39, 2.3.1.85, 2.3.1.86
   H+ + Malonyl-CoA + ACP ⇌ CoA + Malonyl-acyl-carrierprotein-  (cytosol)
   Genes: A9174_RS27020
   KEGG R01626

7. butyryl-[acyl-carrier protein]:malonyl-[acyl-carrier-protein] C-acyltransferase (decarboxylating), EC 2.3.1.179, 2.3.1.180, 2.3.1.41
   Butyryl-ACP + Malonyl-acyl-carrierprotein- → CO2 + 3-Oxohexanoyl-[acp] + ACP  (cytosol)
   Genes: (A9174_RS32815 and A9174_RS25315 and A9174_RS27005 and A9174_RS02660 and A9174_RS20415) or A9174_RS00055
   KEGG R04952

8. (3R)-3-Hydroxyhexanoyl-[acyl-carrier-protein]:NADP+ oxidoreductase, EC 1.1.1.100, 2.3.1.85, 2.3.1.86
   NADP + D-3-Hydroxyhexanoyl-[acp] ⇌ NADPH + 3-Oxohexanoyl-[acp]  (cytosol)
   Genes: A9174_RS32810 and A9174_RS11135 and A9174_RS15370 and A9174_RS27015 and A9174_RS09795 and A9174_RS09620 and A9174_RS02520 and A9174_RS14100 and A9174_RS01280 and A9174_RS30275 and A9174_RS13490 and A9174_RS15950 and A9174_RS30255 and A9174_RS09410 and A9174_RS02560 and A9174_RS24845 and A9174_RS30490 and A9174_RS13485 and A9174_RS06085 and A9174_RS02590 and A9174_RS15465 and A9174_RS17355 and A9174_RS33785 and A9174_RS21745
   KEGG R04953

9. acetyl-CoA:[acyl-carrier-protein] S-acetyltransferase, EC 2.3.1.179, 2.3.1.180, 2.3.1.38
   Acetyl-CoA + ACP ⇌ CoA + Acetyl-ACP  (cytosol)
   Genes: A9174_RS32815 and A9174_RS25315 and A9174_RS02660 and A9174_RS27005 and A9174_RS20415
   KEGG R01624

10. Acyl-[acyl-carrier-protein]:malonyl-[acyl-carrier-protein] C-acyltransferase (decarboxylating), EC 2.3.1.179, 2.3.1.180, 2.3.1.41
   Malonyl-acyl-carrierprotein- + Acetyl-ACP → CO2 + Acetoacetyl-ACP + ACP  (cytosol)
   Genes: (A9174_RS32815 and A9174_RS25315 and A9174_RS27005 and A9174_RS02660 and A9174_RS20415) or A9174_RS00055
   KEGG R04355

11. (3R)-3-Hydroxybutanoyl-[acyl-carrier protein]:NADP+ oxidoreductase, EC 1.1.1.100, 2.3.1.85, 2.3.1.86
   NADP + (R)-3-Hydroxybutanoyl-[acyl-carrier protein] ⇌ NADPH + Acetoacetyl-ACP  (cytosol)
   Genes: A9174_RS32810 and A9174_RS11135 and A9174_RS15370 and A9174_RS27015 and A9174_RS09795 and A9174_RS09620 and A9174_RS02520 and A9174_RS14100 and A9174_RS01280 and A9174_RS30275 and A9174_RS13490 and A9174_RS15950 and A9174_RS30255 and A9174_RS09410 and A9174_RS02560 and A9174_RS24845 and A9174_RS30490 and A9174_RS13485 and A9174_RS06085 and A9174_RS02590 and A9174_RS15465 and A9174_RS17355 and A9174_RS33785 and A9174_RS21745
   KEGG R04533

12. fatty-acyl-ACP synthase (n-C14:0ACP), mitochondrial
   H2O + 2 NADP + CO2 + Myristoyl-ACP + ACP → 2 NADPH + 2 H+ + Dodecanoyl-ACP + Malonyl-acyl-carrierprotein-  (cytosol)

13. hexanoyl-[acyl-carrier protein]:malonyl-[acyl-carrier-protein] C-acyltransferase (decarboxylating), EC 2.3.1.179, 2.3.1.180, 2.3.1.41
   H+ + Hexanoyl-ACP + Malonyl-acyl-carrierprotein- → CO2 + 3-oxooctanoyl-acp + ACP  (cytosol)
   Genes: (A9174_RS32815 and A9174_RS25315 and A9174_RS02660 and A9174_RS27005 and A9174_RS20415) or A9174_RS00055
   KEGG R04957

14. (3R)-3-Hydroxyoctanoyl-[acyl-carrier-protein]:NADP+ oxidoreductase, EC 1.1.1.100, 2.3.1.85, 2.3.1.86
   NADP + (R)-3-Hydroxyoctanoyl-[acyl-carrier protein] ⇌ NADPH + H+ + 3-oxooctanoyl-acp  (cytosol)
   Genes: A9174_RS32810 and A9174_RS11135 and A9174_RS15370 and A9174_RS27015 and A9174_RS09795 and A9174_RS09620 and A9174_RS02520 and A9174_RS14100 and A9174_RS01280 and A9174_RS30275 and A9174_RS13490 and A9174_RS15950 and A9174_RS30255 and A9174_RS09410 and A9174_RS02560 and A9174_RS24845 and A9174_RS30490 and A9174_RS13485 and A9174_RS06085 and A9174_RS02590 and A9174_RS15465 and A9174_RS17355 and A9174_RS33785 and A9174_RS21745
   KEGG R04536

15. Decanoyl-[acyl-carrier protein]:malonyl-[acyl-carrier-protein] C-acyltransferase (decarboxylating), EC 2.3.1.179, 2.3.1.180, 2.3.1.41
   Decanoyl-ACP + Malonyl-acyl-carrierprotein- → CO2 + 3-oxododecanoyl-acp + ACP  (cytosol)
   Genes: (A9174_RS32815 and A9174_RS25315 and A9174_RS02660 and A9174_RS27005 and A9174_RS20415) or A9174_RS00055
   KEGG R04963

16. (3R)-3-Hydroxydodecanoyl-[acyl-carrier-protein]:NADP+ oxidoreductase, EC 1.1.1.100, 2.3.1.85, 2.3.1.86
   NADP + D-3-Hydroxydodecanoyl-[acp] ⇌ NADPH + 3-oxododecanoyl-acp  (cytosol)
   Genes: A9174_RS32810 and A9174_RS11135 and A9174_RS15370 and A9174_RS27015 and A9174_RS09795 and A9174_RS09620 and A9174_RS02520 and A9174_RS14100 and A9174_RS01280 and A9174_RS30275 and A9174_RS13490 and A9174_RS15950 and A9174_RS30255 and A9174_RS09410 and A9174_RS02560 and A9174_RS24845 and A9174_RS30490 and A9174_RS13485 and A9174_RS06085 and A9174_RS02590 and A9174_RS15465 and A9174_RS17355 and A9174_RS33785 and A9174_RS21745
   KEGG R04964

17. Tetradecanoyl-[acyl-carrier protein]:malonyl-[acyl-carrier-protein] C-acyltransferase (decarboxylating), EC 2.3.1.179, 2.3.1.180, 2.3.1.41
   Myristoyl-ACP + Malonyl-acyl-carrierprotein- → CO2 + 3-oxohexadecanoyl-acp + ACP  (cytosol)
   Genes: (A9174_RS32815 and A9174_RS25315 and A9174_RS02660 and A9174_RS27005 and A9174_RS20415) or A9174_RS00055
   KEGG R04968

18. (3R)-3-Hydroxypalmitoyl-[acyl-carrier-protein]:NADP+ oxidoreductase, EC 1.1.1.100, 2.3.1.85, 2.3.1.86
   NADP + R-3-hydroxypalmitoyl-acyl-carrierprotein- ⇌ NADPH + 3-oxohexadecanoyl-acp  (cytosol)
   Genes: A9174_RS32810 and A9174_RS11135 and A9174_RS15370 and A9174_RS27015 and A9174_RS09795 and A9174_RS09620 and A9174_RS02520 and A9174_RS14100 and A9174_RS01280 and A9174_RS30275 and A9174_RS13490 and A9174_RS15950 and A9174_RS30255 and A9174_RS09410 and A9174_RS02560 and A9174_RS24845 and A9174_RS30490 and A9174_RS13485 and A9174_RS06085 and A9174_RS02590 and A9174_RS15465 and A9174_RS17355 and A9174_RS33785 and A9174_RS21745
   KEGG R04543

19. Octanoyl-[acyl-carrier protein]:malonyl-[acyl-carrier-protein] C-acyltransferase (decarboxylating), EC 2.3.1.179, 2.3.1.180, 2.3.1.41
   Octanoyl-ACP + Malonyl-acyl-carrierprotein- → CO2 + 3-oxodecanoyl-acp + ACP  (cytosol)
   Genes: (A9174_RS32815 and A9174_RS25315 and A9174_RS02660 and A9174_RS27005 and A9174_RS20415) or A9174_RS00055
   KEGG R04960

20. (3R)-3-Hydroxydecanoyl-[acyl-carrier-protein]:NADP+ oxidoreductase, EC 1.1.1.100, 2.3.1.85, 2.3.1.86
   NADP + (R)-3-Hydroxydecanoyl-[acyl-carrier protein] ⇌ NADPH + H+ + 3-oxodecanoyl-acp  (cytosol)
   Genes: A9174_RS32810 and A9174_RS11135 and A9174_RS15370 and A9174_RS27015 and A9174_RS09795 and A9174_RS09620 and A9174_RS02520 and A9174_RS14100 and A9174_RS01280 and A9174_RS30275 and A9174_RS13490 and A9174_RS15950 and A9174_RS30255 and A9174_RS09410 and A9174_RS02560 and A9174_RS24845 and A9174_RS30490 and A9174_RS13485 and A9174_RS06085 and A9174_RS02590 and A9174_RS15465 and A9174_RS17355 and A9174_RS33785 and A9174_RS21745
   KEGG R04534

21. Decanoyl-[acyl-carrier protein]:malonyl-CoA C-acyltransferase(decarboxylating, oxoacyl- and enoyl-reducing), EC 1.3.1.9, 2.3.1.86
   NADH + 2 H+ + (2E)-Decenoyl-[acp] → NAD + Decanoyl-ACP  (cytosol)
   Genes: A9174_RS00060 and A9174_RS28565
   KEGG R04961

22. Butyryl-[acyl-carrier protein]:malonyl-CoA C-acyltransferase(decarboxylating, oxoacyl- and enoyl-reducing), EC 1.3.1.9, 2.3.1.86
   NADH + 2 H+ + But-2-enoyl-[acyl-carrier protein] → NAD + Butyryl-ACP  (cytosol)
   Genes: A9174_RS00060 and A9174_RS28565
   KEGG R04429

23. rxn07579, EC 1.3.1.-, 1.3.1.9
   NADH + H+ + (2E)-Octadecenoyl-[acp] ⇌ NAD + Stearoyl-[acyl-carrier protein]  (cytosol)
   Genes: A9174_RS00060 and A9174_RS28565
   KEGG R07765

24. fatty-acid--CoA ligase (hexadecenoate), peroxisomal
   ATP + CoA + hexadecenoate → PPi + AMP + Hexadecenoyl-CoA  (cytosol)
   Genes: A9174_RS35140 and A9174_RS14425 and A9174_RS27150 and A9174_RS13830 and A9174_RS17310 and A9174_RS03475 and A9174_RS00585

25. Octanoyl-[acyl-carrier protein]:malonyl-CoA C-acyltransferase(decarboxylating, oxoacyl- and enoyl-reducing), EC 1.3.1.9, 2.3.1.86
   NADH + H+ + (2E)-Octenoyl-[acp] → NAD + Octanoyl-ACP  (cytosol)
   Genes: A9174_RS00060 and A9174_RS28565
   KEGG R04958

26. Palmitate:CoA ligase (AMP-forming), EC 6.2.1.3
   ATP + CoA + Palmitate → PPi + AMP + H+ + Palmitoyl-CoA  (cytosol)
   Genes: A9174_RS35140 and A9174_RS14425 and A9174_RS27150 and A9174_RS13830 and A9174_RS17310 and A9174_RS03475 and A9174_RS00585
   KEGG R01280

27. Acetyl-CoA:carbon-dioxide ligase (ADP-forming), EC 6.4.1.2
   ATP + Acetyl-CoA + H2CO3 ⇌ ADP + Phosphate + H+ + Malonyl-CoA  (cytosol)
   Genes: A9174_RS21490 or (A9174_RS13620 and A9174_RS21490)
   KEGG R00742

28. Hexadecanoyl-[acyl-carrier protein]:malonyl-CoA C-acyltransferase(decarboxylating, oxoacyl- and enoyl-reducing), EC 1.3.1.9, 2.3.1.86
   NADH + H+ + (2E)-Hexadecenoyl-[acp] → NAD + hexadecanoyl-acp  (cytosol)
   Genes: A9174_RS00060 and A9174_RS28565
   KEGG R04969

29. Tetradecanoyl-[acyl-carrier protein]:malonyl-CoA C-acyltransferase(decarboxylating, oxoacyl- and enoyl-reducing), EC 1.3.1.9, 2.3.1.86
   NADH + 2 H+ + (2E)-Tetradecenoyl-[acp] → NAD + Myristoyl-ACP  (cytosol)
   Genes: A9174_RS00060 and A9174_RS28565
   KEGG R04966

30. Hexanoyl-[acyl-carrier protein]:malonyl-CoA C-acyltransferase(decarboxylating, oxoacyl- and enoyl-reducing), EC 1.3.1.9, 2.3.1.86
   NADH + H+ + (2E)-Hexenoyl-[acp] → NAD + Hexanoyl-ACP  (cytosol)
   Genes: A9174_RS00060 and A9174_RS28565
   KEGG R04955

Subsystem: Fatty acid biosynthesis